One subsystem of Gut microbiome atlas model msp_0071, a genome-scale metabolic model of Roseburia hominis (metagenomic species pangenome msp_0071): 164 reactions.
The model file names no subsystems; reactions are grouped by the subsystem or pathway that their identifiers have in BiGG, VMH, KEGG or MetaCyc, so a group may be only a fragment of its pathway.

1. t_Cl
   Cl- [boundary] <=> Cl- [cytosol]

2. t_Sulfate
   Sulfate [boundary] <=> Sulfate [cytosol]

3. t_Cu2+
   Cu2+ [boundary] <=> Cu2+ [cytosol]

4. t_Mg
   Mg [boundary] <=> Mg [cytosol]

5. t_Ca2+
   Ca2+ [boundary] <=> Ca2+ [cytosol]

6. t_NH3
   NH3 [boundary] <=> NH3 [cytosol]

7. t_H2O
   H2O [boundary] <=> H2O [cytosol]

8. t_Biomass
   Biomass [boundary] <=> Biomass [cytosol]

9. t_Butyrate
   Butyrate [boundary] <=> Butyrate [cytosol]

10. t_D-Lactate
   D-Lactate [boundary] <=> D-Lactate [cytosol]

11. t_Ethanol
   Ethanol [boundary] <=> Ethanol [cytosol]

12. t_Formate
   Formate [boundary] <=> Formate [cytosol]

13. t_H2
   H2 [boundary] <=> H2 [cytosol]

14. t_L-Lactate
   L-Lactate [boundary] <=> L-Lactate [cytosol]

15. t_Nitrite
   Nitrite [boundary] <=> Nitrite [cytosol]

16. t_Phosphate
   Phosphate [boundary] <=> Phosphate [cytosol]

17. t_Propionate
   Propionate [boundary] <=> Propionate [cytosol]

18. t_O2
   O2 [boundary] <=> O2 [cytosol]

19. t_D-Glucose
   D-Glucose [boundary] <=> D-Glucose [cytosol]

20. t_CO2
   CO2 [boundary] <=> CO2 [cytosol]

21. t_Acetate
   Acetate [boundary] <=> Acetate [cytosol]

22. t_Succinate
   Succinate [boundary] <=> Succinate [cytosol]

23. t_H2S
   H2S [boundary] <=> H2S [cytosol]

24. t_Fe2
   Fe2+ [boundary] <=> Fe2+ [cytosol]

25. t_fe3
   fe3 [boundary] <=> fe3 [cytosol]

26. t_Acetaldehyde
   Acetaldehyde [boundary] <=> Acetaldehyde [cytosol]

27. t_Adenosine
   Adenosine [boundary] <=> Adenosine [cytosol]

28. t_AMP
   AMP [boundary] <=> AMP [cytosol]

29. t_Amylotriose
   Amylotriose [boundary] <=> Amylotriose [cytosol]

30. t_BIOT
   BIOT [boundary] <=> BIOT [cytosol]

31. t_Choline
   Choline [boundary] <=> Choline [cytosol]

32. t_Cytidine
   Cytidine [boundary] <=> Cytidine [cytosol]

33. t_Cytosine
   Cytosine [boundary] <=> Cytosine [cytosol]

34. t_DAlanine
   D-Alanine [boundary] <=> D-Alanine [cytosol]

35. t_Deoxyadenosine
   Deoxyadenosine [boundary] <=> Deoxyadenosine [cytosol]

36. t_Deoxycytidine
   Deoxycytidine [boundary] <=> Deoxycytidine [cytosol]

37. t_Deoxyguanosine
   Deoxyguanosine [boundary] <=> Deoxyguanosine [cytosol]

38. t_Deoxyinosine
   Deoxyinosine [boundary] <=> Deoxyinosine [cytosol]

39. t_Deoxyuridine
   Deoxyuridine [boundary] <=> Deoxyuridine [cytosol]

40. t_DRibose
   D-Ribose [boundary] <=> D-Ribose [cytosol]

41. t_DSerine
   D-Serine [boundary] <=> D-Serine [cytosol]

42. t_Glycerol
   Glycerol [boundary] <=> Glycerol [cytosol]

43. t_GSH
   GSH [boundary] <=> GSH [cytosol]

44. t_Guanine
   Guanine [boundary] <=> Guanine [cytosol]

45. t_H2S2O3
   H2S2O3 [boundary] <=> H2S2O3 [cytosol]

46. t_Heme
   Heme [boundary] <=> Heme [cytosol]

47. t_Homocysteine
   Homocysteine [boundary] <=> Homocysteine [cytosol]

48. t_HYXN
   HYXN [boundary] <=> HYXN [cytosol]

49. t_Inosine
   Inosine [boundary] <=> Inosine [cytosol]

50. t_LACT
   LACT [boundary] <=> LACT [cytosol]

51. t_LAlanine
   L-Alanine [boundary] <=> L-Alanine [cytosol]

52. t_LArabinose
   L-Arabinose [boundary] <=> L-Arabinose [cytosol]

53. t_LArginine
   L-Arginine [boundary] <=> L-Arginine [cytosol]

54. t_LAsparagine
   L-Asparagine [boundary] <=> L-Asparagine [cytosol]

55. t_LAspartate
   L-Aspartate [boundary] <=> L-Aspartate [cytosol]

56. t_LCysteine
   L-Cysteine [boundary] <=> L-Cysteine [cytosol]

57. t_LGlutamate
   L-Glutamate [boundary] <=> L-Glutamate [cytosol]

58. t_LGlutamine
   L-Glutamine [boundary] <=> L-Glutamine [cytosol]

59. t_LHistidine
   L-Histidine [boundary] <=> L-Histidine [cytosol]

60. t_LInositol
   L-Inositol [boundary] <=> L-Inositol [cytosol]

61. t_LIsoleucine
   L-Isoleucine [boundary] <=> L-Isoleucine [cytosol]

62. t_LLeucine
   L-Leucine [boundary] <=> L-Leucine [cytosol]

63. t_LLysine
   L-Lysine [boundary] <=> L-Lysine [cytosol]

64. t_LMethionine
   L-Methionine [boundary] <=> L-Methionine [cytosol]

65. t_LPhenylalanine
   L-Phenylalanine [boundary] <=> L-Phenylalanine [cytosol]

66. t_LThreonine
   L-Threonine [boundary] <=> L-Threonine [cytosol]

67. t_LTryptophan
   L-Tryptophan [boundary] <=> L-Tryptophan [cytosol]

68. t_LTyrosine
   L-Tyrosine [boundary] <=> L-Tyrosine [cytosol]

69. t_LValine
   L-Valine [boundary] <=> L-Valine [cytosol]

70. t_Maltose
   Maltose [boundary] <=> Maltose [cytosol]

71. t_Niacin
   Niacin [boundary] <=> Niacin [cytosol]

72. t_Ornithine
   Ornithine [boundary] <=> Ornithine [cytosol]

73. t_PPi
   PPi [boundary] <=> PPi [cytosol]

74. t_Pyridoxol
   Pyridoxol [boundary] <=> Pyridoxol [cytosol]

75. t_XAN
   XAN [boundary] <=> XAN [cytosol]

76. t_1,3Propanediol
   1,3-Propanediol [boundary] <=> 1,3-Propanediol [cytosol]

77. t_5Deoxyadenosine
   5'-Deoxyadenosine [boundary] <=> 5'-Deoxyadenosine [cytosol]

78. t_Acetoacetate
   Acetoacetate [boundary] <=> Acetoacetate [cytosol]

79. t_Calomide
   Calomide [boundary] <=> Calomide [cytosol]

80. t_Carnosine
   Carnosine [boundary] <=> Carnosine [cytosol]

81. t_Cbl
   Cbl [boundary] <=> Cbl [cytosol]

82. t_Citrate
   Citrate [boundary] <=> Citrate [cytosol]

83. t_CysGly
   Cys-Gly [boundary] <=> Cys-Gly [cytosol]

84. t_Glycine
   Glycine [boundary] <=> Glycine [cytosol]

85. t_Glycolaldehyde
   Glycolaldehyde [boundary] <=> Glycolaldehyde [cytosol]

86. t_LProline
   L-Proline [boundary] <=> L-Proline [cytosol]

87. t_Maltohexaose
   Maltohexaose [boundary] <=> Maltohexaose [cytosol]

88. t_Methanol
   Methanol [boundary] <=> Methanol [cytosol]

89. t_NAcetylDglucosamine
   N-Acetyl-D-glucosamine [boundary] <=> N-Acetyl-D-glucosamine [cytosol]

90. t_PM
   PM [boundary] <=> PM [cytosol]

91. t_Putrescine
   Putrescine [boundary] <=> Putrescine [cytosol]

92. t_Pyridoxal
   Pyridoxal [boundary] <=> Pyridoxal [cytosol]

93. t_Riboflavin
   Riboflavin [boundary] <=> Riboflavin [cytosol]

94. t_Salicin
   Salicin [boundary] <=> Salicin [cytosol]

95. t_Sorbitol
   Sorbitol [boundary] <=> Sorbitol [cytosol]

96. t_Spermidine
   Spermidine [boundary] <=> Spermidine [cytosol]

97. t_Sucrose
   Sucrose [boundary] <=> Sucrose [cytosol]

98. t_Taurine
   Taurine [boundary] <=> Taurine [cytosol]

99. t_Thiamin
   Thiamin [boundary] <=> Thiamin [cytosol]

100. t_Thymidine
   Thymidine [boundary] <=> Thymidine [cytosol]

101. t_Thyminose
   Thyminose [boundary] <=> Thyminose [cytosol]

102. t_TRHL
   TRHL [boundary] <=> TRHL [cytosol]

103. t_Uracil
   Uracil [boundary] <=> Uracil [cytosol]

104. t_Uridine
   Uridine [boundary] <=> Uridine [cytosol]

105. t_Ursin
   Ursin [boundary] <=> Ursin [cytosol]

106. t_Mn2+
   Mn2+ [boundary] <=> Mn2+ [cytosol]

107. t_Formaldehyde
   Formaldehyde [boundary] <=> Formaldehyde [cytosol]

108. t_Fumarate
   Fumarate [boundary] <=> Fumarate [cytosol]

109. t_Oxidized glutathione
   Oxidized glutathione [boundary] <=> Oxidized glutathione [cytosol]

110. t_Adenine
   Adenine [boundary] <=> Adenine [cytosol]

111. t_Nicotinamide
   Nicotinamide [boundary] <=> Nicotinamide [cytosol]

112. t_4-Hydroxybenzoate
   4-Hydroxybenzoate [boundary] <=> 4-Hydroxybenzoate [cytosol]

113. t_Co2+
   Co2+ [boundary] <=> Co2+ [cytosol]

114. t_D-Glutamate
   D-Glutamate [boundary] <=> D-Glutamate [cytosol]

115. t_Nitrate
   Nitrate [boundary] <=> Nitrate [cytosol]

116. t_Chorismate
   Chorismate [boundary] <=> Chorismate [cytosol]

117. t_Folate
   Folate [boundary] <=> Folate [cytosol]

118. t_N-Acetyl-D-mannosamine
   N-Acetyl-D-mannosamine [boundary] <=> N-Acetyl-D-mannosamine [cytosol]

119. t_Siroheme
   Siroheme [boundary] <=> Siroheme [cytosol]

120. t_Menaquinone 7
   Menaquinone 7 [boundary] <=> Menaquinone 7 [cytosol]

121. NADH dehydrogenase (menaquinone-7 & 4 protons), EC 1.6.5.3
   NADH [cytosol] + 5 H+ [cytosol] + Menaquinone 7 [cytosol] => NAD [cytosol] + mql7 [cytosol] + 4 H+ [extracellularC]

122. NADH dehydrogenase (Menaquinone 7 & 2 protons)
   NADH [cytosol] + 3 H+ [cytosol] + Menaquinone 7 [cytosol] => NAD [cytosol] + mql7 [cytosol] + 2 H+ [extracellularC]

123. t_2-Demethylmenaquinone 8
   2-Demethylmenaquinone 8 [boundary] <=> 2-Demethylmenaquinone 8 [cytosol]

124. NADH dehydrogenase (demethylmenaquinone-8 & 3 protons) (periplasm), EC 1.6.5.3
   NADH [cytosol] + 2-Demethylmenaquinone 8 [cytosol] + H+ [extracellularC] => NAD [cytosol] + 2-Demethylmenaquinol 8 [cytosol]

125. NADH dehydrogenase (demethylmenaquinone-8 & 2.8 protons), EC 1.6.5.3
   NADH [cytosol] + 3.8 H+ [cytosol] + 2-Demethylmenaquinone 8 [cytosol] => NAD [cytosol] + 2-Demethylmenaquinol 8 [cytosol] + 2.8 H+ [extracellularC]

126. t_Menaquinone 8
   Menaquinone 8 [boundary] <=> Menaquinone 8 [cytosol]

127. NADH dehydrogenase (menaquinone-8 & 3 protons) (periplasm), EC 1.6.5.3
   NADH [cytosol] + 4 H+ [cytosol] + Menaquinone 8 [cytosol] => NAD [cytosol] + Menaquinol 8 [cytosol] + 3 H+ [extracellularC]

128. NADH dehydrogenase (menaquinone-8 & 2 protons), EC 1.6.5.3
   NADH [cytosol] + 3 H+ [cytosol] + Menaquinone 8 [cytosol] => NAD [cytosol] + Menaquinol 8 [cytosol] + 2 H+ [extracellularC]

129. t_Ubiquinone-8
   Ubiquinone-8 [boundary] <=> Ubiquinone-8 [cytosol]

130. t_2-Oxobutyrate
   2-Oxobutyrate [boundary] <=> 2-Oxobutyrate [cytosol]

131. t_3MOP
   3MOP [boundary] <=> 3MOP [cytosol]

132. t_Neu5Ac
   Neu5Ac [boundary] <=> Neu5Ac [cytosol]

133. t_Glycerol-3-phosphate
   Glycerol-3-phosphate [boundary] <=> Glycerol-3-phosphate [cytosol]

134. t_H+
   H+ [boundary] <=> H+ [cytosol]

135. t_indol
   indol [boundary] <=> indol [cytosol]

136. t_Nicotinamide ribonucleotide
   Nicotinamide ribonucleotide [boundary] <=> Nicotinamide ribonucleotide [cytosol]

137. t_PAN
   PAN [boundary] <=> PAN [cytosol]

138. t_Pyridoxal phosphate
   Pyridoxal phosphate [boundary] <=> Pyridoxal phosphate [cytosol]

139. t_Zn2+
   Zn2+ [boundary] <=> Zn2+ [cytosol]

140. t_1,2-Diacyl-sn-glycerol dioctadecanoyl
   1,2-Diacyl-sn-glycerol dioctadecanoyl [boundary] <=> 1,2-Diacyl-sn-glycerol dioctadecanoyl [cytosol]

141. t_meso-2,6-Diaminopimelate
   meso-2,6-Diaminopimelate [boundary] <=> meso-2,6-Diaminopimelate [cytosol]

142. t_L-Serine
   L-Serine [boundary] <=> L-Serine [cytosol]

143. t_D-Fructose
   D-Fructose [boundary] <=> D-Fructose [cytosol]

144. t_D-Mannose
   D-Mannose [boundary] <=> D-Mannose [cytosol]

145. t_Oxalate
   Oxalate [boundary] <=> Oxalate [cytosol]

146. t_L-Rhamnose
   L-Rhamnose [boundary] <=> L-Rhamnose [cytosol]

147. t_beta D-Galactose
   beta D-Galactose [boundary] <=> beta D-Galactose [cytosol]

148. t_L-Fucose
   L-Fucose [boundary] <=> L-Fucose [cytosol]

149. t_Arabinan
   Arabinan [boundary] <=> Arabinan [cytosol]

150. t_Starch
   Starch [boundary] <=> Starch [cytosol]

151. t_octanoate
   octanoate [boundary] <=> octanoate [cytosol]

152. t_Melibiose
   Melibiose [boundary] <=> Melibiose [cytosol]

153. t_Amylose
   Amylose [boundary] <=> Amylose [cytosol]

154. t_Raffinose_Melitose
   Melitose [boundary] <=> Melitose [cytosol]

155. t_Isovaleric_acid
   Isovaleric acid [boundary] <=> Isovaleric acid [cytosol]

156. t_H2O2
   H2O2 [boundary] <=> H2O2 [cytosol]

157. t_Nitric_oxide
   NO [boundary] <=> NO [cytosol]

158. NADH dehydrogenase (ubiquinone-8 & 3 protons) (periplasm), EC 1.6.5.3
   NADH [cytosol] + 4 H+ [cytosol] + Ubiquinone-8 [cytosol] => NAD [cytosol] + Ubiquinol-8 [cytosol] + 3 H+ [extracellularC]

159. NADH:ubiquinone oxidoreductase, EC 1.6.5.3, 1.6.99.3
   QH2 [cytosol] => Q [cytosol] + 2 H+ [extracellularC]

160. NADH dehydrogenase (ubiquinone-8 & 4 protons), EC 1.6.5.3
   NADH [cytosol] + 5 H+ [cytosol] + Ubiquinone-8 [cytosol] => NAD [cytosol] + Ubiquinol-8 [cytosol] + 4 H+ [extracellularC]

161. NADH dehydrogenase (methylmenaquinone-7 & 4 protons), EC 1.6.5.3
   NADH [cytosol] + 5 H+ [cytosol] + methylmenaquinone 7 [cytosol] => NAD [cytosol] + methymenaquinol 7 [cytosol] + 4 H+ [extracellularC]

162. NADH dehydrogenase (ubiquinone-8 & 3.5 protons), EC 1.6.5.3
   NADH [cytosol] + 4.5 H+ [cytosol] + Ubiquinone-8 [cytosol] => NAD [cytosol] + Ubiquinol-8 [cytosol] + 3.5 H+ [extracellularC]

163. t_Sulfite
   Sulfite [boundary] <=> Sulfite [cytosol]

164. t_Nitrogen
   N2 [boundary] <=> N2 [cytosol]

Subsystem: Transport